One subsystem of No description (dengxiao01/model_contorl), a genome-scale metabolic model of Pyrococcus furiosus DSM 3638: 9 reactions and 10 genes.
The model file names no subsystems; reactions are grouped by the subsystem or pathway that their identifiers have in BiGG, VMH, KEGG or MetaCyc, so a group may be only a fragment of its pathway.

1. mnxr102137, EC 2.1.3.3, 2.1.3.6
   carbamoyl phosphate + L-ornithine <-> H(+) + L-citrulline + phosphate  (generic compartment 1)
   Genes: argF;PF0594
   Rhea 19513, 19514; KEGG R01398; MetaNetX MNXR102137

2. mnxr138060, EC 6.3.4.5
   L-aspartate + ATP + L-citrulline <-> diphosphate + N-(L-Arginino)succinate + AMP  (generic compartment 1)
   Genes: argG;PF0207
   Rhea 10932, 10933; KEGG R01954; MetaNetX MNXR138060

3. mnxr138059, EC 4.3.2.1
   H(+) + fumarate + L-arginine <-> N-(L-Arginino)succinate  (generic compartment 1)
   Genes: argH;PF0208
   Rhea 24020, 24021; KEGG R01086; MetaNetX MNXR138059

4. mnxr188451, EC 2.4.2.28
   S-methyl-5'-thioadenosine + phosphate <-> S-methyl-5-thio-alpha-D-ribose 1-phosphate + adenine  (generic compartment 1)
   Genes: mtnP;PF0016
   Rhea 11852, 11853; KEGG R01402; MetaNetX MNXR188451

5. mnxr188460, EC 5.3.1.23
   S-methyl-5-thio-alpha-D-ribose 1-phosphate <-> S-methyl-5-thio-D-ribulose 1-phosphate  (generic compartment 1)
   Genes: mtnA
   Rhea 19989, 19990; KEGG R04420; MetaNetX MNXR188460

6. mnxr190583, EC 4.1.1.19, 4.1.1.50
   (S)-S-adenosyl-L-methionine + H(+) <-> S-adenosyl 3-(methylsulfanyl)propylamine + CO2  (generic compartment 1)
   Genes: speH;PF1930
   Rhea 15981, 15982; KEGG R00178; MetaNetX MNXR190583

7. mnxr190692, EC 2.5.1.104, 2.5.1.16
   S-methyl-5'-thioadenosine + H(+) + aminopropylcadaverine <-> S-adenosyl 3-(methylsulfanyl)propylamine + cadaverine  (generic compartment 1)
   Genes: speE;PF0127
   Rhea 33387, 33388; KEGG R08359; MetaNetX MNXR190692

8. mnxr95940, EC 4.1.1.19
   CO2 + agmatine <-> H(+) + L-arginine  (generic compartment 1)
   Genes: pdaD;PF1623
   Rhea 17641, 17642; KEGG R00566; MetaNetX MNXR95940

9. mnxr96485, EC 6.3.4.16, 6.3.5.5
   carbamoyl phosphate + 2 H(+) + 2 ADP + L-glutamate + phosphate <-> L-glutamine + 2 ATP + hydrogencarbonate + H2O  (generic compartment 1)
   Genes: carA;PF1713 or carB;PF1714
   Rhea 18633, 18634; KEGG R00575; MetaNetX MNXR96485

Genes: argF;PF0594, argH;PF0208, argG;PF0207, mtnP;PF0016, mtnA, speH;PF1930, speE;PF0127, pdaD;PF1623, carA;PF1713, carB;PF1714

Subsystem: Arginine and proline metabolism